One subsystem of C_comes_ATCC27758 (cumbof/muODE), a genome-scale metabolic model of an organism or community that the file does not name: 6 reactions and 4 genes.

reaction | equation | compartment | EC | gene rule | PMID
S-Adenosyl-L-homocysteine hydrolase | H2O + S-Adenosyl-homocysteine <=> Homocysteine + Adenosine | cytosol | 3.13.2.1 | NZ_DS499510_1_27 | -
5-Methyltetrahydropteroyltri-L-glutamate:L-homocysteine S-methyltransferase | Homocysteine + 5-Methyltetrahydropteroyltri-L-glutamate => L-Methionine + Tetrahydropteroyltri-L-glutamate | cytosol | 2.1.1.14 | - | -
ATP:L-methionine S-adenosyltransferase | H2O + ATP + L-Methionine => H+ + Phosphate + PPi + S-Adenosyl-L-methionine | cytosol | 2.5.1.6 | NZ_DS499522_1_5 or NZ_DS499539_1_12 | -
5-methyltetrahydropteroyltri-L-glutamate:L-selenohomocysteine Se-methyltransferase | 5-Methyltetrahydropteroyltri-L-glutamate + Selenohomocysteine <=> Tetrahydropteroyltri-L-glutamate + Selenomethionine | cytosol | 2.1.1.13 | NZ_DS499548_1_93 | -
ATP:L-selenomethione S-adenosyltransferase | H2O + ATP + Selenomethionine => H+ + Phosphate + PPi + Se-Adenosylselenomethionine | cytosol | 2.5.1.6 | NZ_DS499522_1_5 or NZ_DS499539_1_12 | -
Se-Adenosylselenohomocysteine hydrolase | H2O + Se-Adenosylselenohomocysteine <=> Adenosine + Selenohomocysteine | cytosol | 3.13.2.1 | NZ_DS499510_1_27 | -

Genes: NZ_DS499522_1_5, NZ_DS499539_1_12, NZ_DS499510_1_27, NZ_DS499548_1_93

Subsystem: S-adenosyl-L-methionine cycle II